One subsystem of The Consensus Genome-Scale Metabolic Model of Yeast (hongzhonglu/digital_cell_course), a genome-scale metabolic model of Saccharomyces cerevisiae S288C: 26 reactions and 42 genes.

1. mitochondrial alcohol dehydrogenase, EC 1.1.1.1
   acetaldehyde + H+ + NADH => ethanol + NAD  (mitochondrion)
   Genes: ADH4 or ADH3
   Evidence: PMID 12499363
   KEGG R00754; MetaNetX MNXR95725

2. aldehyde dehydrogenase (acetylaldehyde, NAD), EC 1.2.1.5
   acetaldehyde + H2O + NAD => acetate + 2 H+ + NADH  (mitochondrion)
   Genes: ALD4
   Evidence: PMID 15256563
   KEGG R00710; MetaNetX MNXR95749

3. D-fructose 1-phosphate D-glyceraldehyde-3-phosphate-lyase, EC 4.1.2.13
   D-fructose 1-phosphate <=> D-glyceraldehyde + dihydroxyacetone phosphate  (cytoplasm)
   Genes: FBA1
   KEGG R02568; MetaNetX MNXR99460

4. fructose-bisphosphate aldolase, EC 4.1.2.13
   D-fructose 1,6-bisphosphate <=> dihydroxyacetone phosphate + glyceraldehyde 3-phosphate  (cytoplasm)
   Genes: FBA1
   Evidence: PMID 8435847
   MetaNetX MNXR124532

5. sedoheptulose 1,7-bisphosphate D-glyceraldehyde-3-phosphate-lyase, EC 4.1.2.13
   sedoheptulose 1,7-bisphosphate <=> D-erythrose 4-phosphate + dihydroxyacetone phosphate  (cytoplasm)
   Genes: FBA1
   KEGG R01829; MetaNetX MNXR99461

6. triose-phosphate isomerase, EC 5.3.1.1
   dihydroxyacetone phosphate <=> glyceraldehyde 3-phosphate  (cytoplasm)
   Genes: TPI1
   Evidence: PMID 6759603
   KEGG R01015; MetaNetX MNXR104918

7. glyceraldehyde-3-phosphate dehydrogenase, EC 1.2.1.12
   glyceraldehyde 3-phosphate + NAD + phosphate <=> 1,3-bisphospho-D-glycerate + H+ + NADH  (cytoplasm)
   Genes: TDH3 or TDH1 or TDH2
   Evidence: PMID 3905788
   KEGG R01061; MetaNetX MNXR100040

8. diphosphoglyceromutase, EC 5.4.2.11
   1,3-bisphospho-D-glycerate <=> 2,3-bisphospho-D-glyceric acid + H+  (cytoplasm)
   Genes: GPM1
   Evidence: PMID 6313356
   KEGG R01662; MetaNetX MNXR107112

9. phosphoglycerate kinase, EC 2.7.2.3
   1,3-bisphospho-D-glycerate + ADP <=> 3-phosphonato-D-glycerate(3-) + ATP  (cytoplasm)
   Genes: PGK1
   Evidence: PMID 6347186
   KEGG R01512; MetaNetX MNXR102538

10. phosphoglycerate mutase, EC 5.4.2.11
   3-phosphonato-D-glycerate(3-) <=> 2-phospho-D-glyceric acid  (cytoplasm)
   Genes: YOR283W or GPM1
   Evidence: PMID 3033435
   KEGG R01518; MetaNetX MNXR102547

11. enolase, EC 4.2.1.11
   2-phospho-D-glyceric acid <=> H2O + phosphoenolpyruvate  (cytoplasm)
   Genes: ERR2 or ENO1 or ENO2 or ERR3 or ERR1
   Evidence: PMID 7520111
   KEGG R00658; MetaNetX MNXR97932

12. pyruvate kinase, EC 2.7.1.40
   ADP + H+ + phosphoenolpyruvate => ATP + pyruvate  (cytoplasm)
   Genes: CDC19 or PYK2
   Evidence: PMID 6185493
   KEGG R00200; MetaNetX MNXR103371

13. pyruvate decarboxylase, EC 4.1.1.-, 4.1.1.1, 4.1.1.43, 4.1.1.74
   H+ + pyruvate => acetaldehyde + CO2  (cytoplasm)
   Genes: PDC6 or PDC1 or PDC5
   KEGG R00224; MetaNetX MNXR103379

14. aldehyde dehydrogenase (acetaldehyde, NADP), EC 1.2.1.4
   acetaldehyde + H2O + NADP(+) => acetate + 2 H+ + NADPH  (cytoplasm)
   Genes: ALD6
   Evidence: PMID 15256563
   KEGG R00711; MetaNetX MNXR95750

15. pyruvate decarboxylase (acetoin-forming), EC 4.1.1.-, 4.1.1.1, 4.1.1.43, 4.1.1.74
   acetaldehyde + H+ + pyruvate => (R)-acetoin + CO2  (cytoplasm)
   Genes: PDC6 or PDC1 or PDC5
   Evidence: PMID 12902239
   MetaNetX MNXR103380

16. alcohol dehydrogenase, (acetaldehyde to ethanol), EC 1.1.1.1
   acetaldehyde + H+ + NADH => ethanol + NAD  (cytoplasm)
   Genes: ADH5 or ADH1
   Evidence: PMID 12499363
   KEGG R00754; MetaNetX MNXR95725

17. acetaldehyde dehydrogenase, EC 1.2.1.3
   acetaldehyde + H2O + NAD => acetate + 2 H+ + NADH  (cytoplasm)
   Genes: HFD1 or ALD2 or ALD5 or ALD4
   KEGG R00710; MetaNetX MNXR95749
   Note: MetaNetX ID curated (PR #220) | KEGG ID curated (PR #220) | model.S(601,851) curated (PR #222)

18. hexokinase (D-fructose:ATP), EC 2.7.1.1
   ATP + D-fructose => ADP + D-fructose 6-phosphate + H+  (cytoplasm)
   Genes: NGK1 or HXK1 or HXK2
   KEGG R00760; MetaNetX MNXR106668

19. glucose-6-phosphate isomerase, EC 5.3.1.9
   D-glucose 6-phosphate <=> D-fructose 6-phosphate  (cytoplasm)
   Genes: PGI1
   Evidence: PMID 8435847
   KEGG R00771; MetaNetX MNXR106678
   Note: alternative MetaNetX ID MNXR130328 (PR #220)

20. phosphofructokinase, EC 2.7.1.11
   ATP + D-fructose 6-phosphate => ADP + D-fructose 1,6-bisphosphate + H+  (cytoplasm)
   Genes: PFK1 and PFK2
   Evidence: PMID 3007939
   KEGG R00756; MetaNetX MNXR106666

21. hexokinase (D-glucose:ATP), EC 2.7.1.1, 2.7.1.2
   ATP + D-glucose => ADP + D-glucose 6-phosphate + H+  (cytoplasm)
   Genes: NGK1 or GLK1 or HXK1 or HXK2 or EMI2
   Evidence: PMID 6394965
   KEGG R00299; MetaNetX MNXR100612

22. hexokinase (D-mannose:ATP), EC 2.7.1.1
   ATP + D-mannose => ADP + D-mannose 6-phosphate + H+  (cytoplasm)
   Genes: NGK1 or HXK1 or HXK2
   KEGG R01326; MetaNetX MNXR95795

23. phosphofructokinase (s7p), EC 2.7.1.11
   ATP + sedoheptulose 7-phosphate => ADP + H+ + sedoheptulose 1,7-bisphosphate  (cytoplasm)
   Genes: PFK1 and PFK2
   KEGG R01843; MetaNetX MNXR102510

24. pyruvate dehydrogenase, EC 1.2.4.1, 1.8.1.4, 2.3.1.12
   CoA + NAD + pyruvate => acetyl-CoA + CO2 + NADH  (mitochondrion)
   Genes: PDB1 and PDA1 and LPD1 and PDX1 and LAT1
   Evidence: PMID 8433986
   KEGG R00209; MetaNetX MNXR102425

25. alpha-D-Glucose 6-phosphate ketol-isomerase, EC 5.1.3.15
   alpha-D-Glucose 6-phosphate <=> beta-D-Glucose 6-phosphate  (cytoplasm)
   Genes: YMR099C
   KEGG R02739; MetaNetX MNXR99911
   Note: added after new annotation (PR #142)

26. D-glucose 1-epimerase, EC 5.1.3.3
   alpha-D-Glucose <=> beta-D-Glucose  (cytoplasm)
   Genes: GAL10
   Rhea 10264; KEGG R01602; MetaNetX MNXR107082
   Note: New rxns from databases curation (PR #304)

Subsystem: Glycolysis / gluconeogenesis